allOutput (diCenzo-GC/S_meliloti_pSymA_swapping): genome-scale metabolic model of an organism or community that the file does not name
File allOutput.mat in the GitHub repository diCenzo-GC/S_meliloti_pSymA_swapping.

The model has 1820 reactions, 1521 metabolites and 1607 genes. Metabolites by compartment: cytosol 1253, extracellular space 268.
The model file names no subsystems; reactions are grouped by the subsystem or pathway that their identifiers have in BiGG, VMH, KEGG or MetaCyc, so a group may be only a fragment of its pathway.

Subsystems (reactions, genes):
- Reactions with no subsystem: 450, 371
- Exchange and demand reactions: 292, 0
- Transport: 226, 434
- Purine metabolism: 71, 101
- Pyrimidine metabolism: 50, 46
- Porphyrin and chlorophyll metabolism: 43, 32
- Fatty acid biosynthesis: 38, 41
- Arginine and proline metabolism: 32, 36
- Glycine, serine and threonine metabolism: 30, 64
- Valine, leucine and isoleucine degradation: 25, 26
- Aminoacyl-tRNA biosynthesis: 21, 22
- Glycolysis / Gluconeogenesis: 20, 34
- Pentose phosphate pathway: 20, 33
- Glyoxylate and dicarboxylate metabolism: 19, 41
- Phenylalanine, tyrosine and tryptophan biosynthesis: 19, 20
- Lipopolysaccharide biosynthesis: 18, 8
- Fatty acid elongation: 18, 13
- Cysteine and methionine metabolism: 17, 18
- Pentose and glucuronate interconversions: 16, 21
- Alanine, aspartate and glutamate metabolism: 16, 46
- Galactose metabolism: 16, 24
- Amino sugar and nucleotide sugar metabolism: 16, 25
- Histidine metabolism: 16, 27
- Ubiquinone and other terpenoid-quinone biosynthesis: 14, 9
- Nicotinate and nicotinamide metabolism: 14, 18
- Folate biosynthesis: 13, 15
- Citrate cycle (TCA cycle): 12, 11
- Vitamin B6 metabolism: 12, 11
- Terpenoid backbone biosynthesis: 12, 6
- Pantothenate and CoA biosynthesis: 11, 10
- Starch and sucrose metabolism: 10, 7
- Pyruvate metabolism: 10, 18
- Lysine biosynthesis: 10, 11
- Riboflavin metabolism: 9, 7
- One carbon pool by folate: 9, 13
- Valine, leucine and isoleucine biosynthesis: 9, 6
- Methane metabolism: 7, 11
- Thiamine metabolism: 7, 10
- Streptomycin biosynthesis: 7, 19
- Fructose and mannose metabolism: 7, 11
- Benzoate degradation: 7, 9
- Propanoate metabolism: 7, 7
- Glutathione metabolism: 6, 11
- Lysine degradation: 6, 8
- Phenylalanine metabolism: 6, 10
- Inositol phosphate metabolism: 6, 7
- Glycerophospholipid metabolism: 6, 7
- Glycerolipid metabolism: 6, 21
- Peptidoglycan biosynthesis: 6, 8
- Tyrosine metabolism: 5, 4
- Ascorbate and aldarate metabolism: 5, 2
- Carbon fixation in photosynthetic organisms: 5, 12
- Nitrogen metabolism: 5, 19
- Fatty Acid Degradation: 5, 14
- beta-Alanine metabolism: 4, 5
- Biotin metabolism: 4, 7
- Sulfur metabolism: 3, 3
- L-idonate degradation: 3, 2
- D-Glutamine and D-glutamate metabolism: 3, 3
- D-Alanine metabolism: 3, 5
- Synthesis and degradation of ketone bodies: 3, 4
- Carotenoid biosynthesis: 3, 1
- Naphthalene degradation: 3, 1
- (aminomethyl)phosphonate degradation: 2, 2
- Phosphonate and phosphinate metabolism: 2, 2
- Cyanoamino acid metabolism: 2, 2
- superpathway of chorismate metabolism: 2, 1
- superpathway of fatty acid biosynthesis II (plant): 2, 3
- Lipid A-core biosynthesis (E. coli K-12): 2, 0
- Butanoate metabolism: 2, 9
- Taurine and hypotaurine metabolism: 2, 2
- Tryptophan metabolism: 2, 2
- Butirosin and neomycin biosynthesis: 2, 1
- long-chain fatty acid activation: 2, 6
- glycerol-3-phosphate to cytochrome bo oxidase electron transfer: 2, 1
- succinoglycan biosynthesis: 1, 1
- superpathway of trimethylamine degradation: 1, 1
- L-lysine biosynthesis I: 1, 3
- catechol degradation to beta-ketoadipate: 1, 1
- molybdenum cofactor biosynthesis: 1, 3
- superoxide radicals degradation: 1, 2
- Carbon fixation pathways in prokaryotes: 1, 4
- Dioxin degradation: 1, 1
- pentose phosphate pathway (oxidative branch) I: 1, 1
- trehalose biosynthesis I: 1, 1
- choline-O-sulfate degradation: 1, 1
- superpathway of (Kdo)2-lipid A biosynthesis: 1, 1
- Tropane, piperidine and pyridine alkaloid biosynthesis: 1, 0
- L-valine degradation I: 1, 1
- Aminobenzoate degradation: 1, 7
- Biosynthesis of siderophore group nonribosomal peptides: 1, 1
- Selenocompound metabolism: 1, 1
- aminopropanol phosphate biosynthesis II: 1, 0
- Polycyclic aromatic hydrocarbon degradation: 1, 1
- superpathway of histidine, purine, and pyrimidine biosynthesis: 1, 1
- aerobic respiration I (cytochrome c): 1, 2
- ATP biosynthesis: 1, 10
- superpathway of phospholipid biosynthesis I (bacteria): 1, 2
- glycerol degradation V: 1, 1

Biomass reaction Bulk soil biomass reaction: 0.0001 CoA + 0.0001 NADH + 0.0001 NAD + 0.0001 NADP + 0.0001 NADPH + 0.0001 Pyridoxal phosphate + 0.0001 Mg + 0.0001 fe3 + 0.0001 Fe2+ + 0.0001 K+ + 0.0001 Zn2+ + 0.017751 Peptidoglycan polymer (n subunits) + 0.0001 Ubiquinone-8 + 0.0001 GSH + 5.2742e-05 Spermidine + 0.0001 Mn2+ + 0.0001 Tetrahydrofolate + 0.0001 FAD + 0.0001 FADH2 + 0.0001 TPP + 0.012899 Phosphatidylglycerol dioctadec-11-enoyl + 0.0001 5-10-Methylenetetrahydrofolate + 0.00026356 Putrescine + 0.0001 PAN + 0.02467 Glycogen + 0.0001 Calomide + 0.0001 Co2+ + 0.0001 Folate + 0.0033073 1,2-Diacyl-sn-glycerol dioctadec-11-enoyl + 0.0001 Riboflavin + 0.043525 phosphatidylethanolamine dioctadec-11-enoyl + 0.0001 Na+ + 0.0001 BIOT + 0.0001 Holo-[carboxylase] + 0.0001 Oxidized glutathione + 0.0001 Ca2+ + 0.0071853 core oligosaccharide lipid A + 0.0027253 cardiolipin tetraoctadec-11-enoyl + 0.097369 Lecithin + 0.0033778 cpdOL + 1.0222 Poly-beta-hydroxybutyrate + 0.024919 cpdEPSLn + 0.0062297 cpdEPSHn + 0.00090612 DNA + 0.0022966 RNA + 0.00045458 Protein => 0.017751 Peptidoglycan polymer (n-1 subunits) + 0.02467 glycogen(n-1) + Biomass + 1.0222 ((R)-3-Hydroxybutanoyl)(n-2) + 0.024919 cpdEPSLn1 + 0.0062297 cpdEPSHn1

Biomass reaction Rhizosphere soil biomass reaction: 0.017751 Peptidoglycan polymer (n subunits) + 5.2742e-05 Spermidine + 0.012899 Phosphatidylglycerol dioctadec-11-enoyl + 0.00026356 Putrescine + 0.02467 Glycogen + 0.0033073 1,2-Diacyl-sn-glycerol dioctadec-11-enoyl + 0.043525 phosphatidylethanolamine dioctadec-11-enoyl + 0.0071853 core oligosaccharide lipid A + 0.0027253 cardiolipin tetraoctadec-11-enoyl + 0.097369 Lecithin + 0.0033778 cpdOL + 1.0222 Poly-beta-hydroxybutyrate + 0.049837 cpdEPSLn + 0.012459 cpdEPSHn + 0.00090612 DNA + 0.0022966 RNA + 0.00045458 Protein + 0.0008927 cpdNodF => 0.017751 Peptidoglycan polymer (n-1 subunits) + 0.02467 glycogen(n-1) + Biomass + 1.0222 ((R)-3-Hydroxybutanoyl)(n-2) + 0.049837 cpdEPSLn1 + 0.012459 cpdEPSHn1